Metabolic pathways - Metarhizium acridum (part 3 of 10)
KEGG pathway maw01100
Organism: Metarhizium acridum (Eukaryotes > Fungi > Ascomycetes > Sordariomycetes)
Projected from a reference pathway through KEGG orthologs, so not all of it need apply to this organism.

## Adenine ribonucleotide biosynthesis, IMP => ADP,ATP (module M00049, complete in this genome)
1) IMP <=> N6-(1,2-Dicarboxyethyl)-AMP. GTP + IMP + L-Aspartate <=> GDP + Orthophosphate + N6-(1,2-Dicarboxyethyl)-AMP (R01135, EC 6.3.4.4). Catalysed by adenylosuccinate synthase: ADE12_6 (19249440), ADE12_1 (90961498).
2) N6-(1,2-Dicarboxyethyl)-AMP <=> AMP. N6-(1,2-Dicarboxyethyl)-AMP <=> Fumarate + AMP (R01083, EC 4.3.2.2). Catalysed by adenylosuccinate lyase: J3458_005506.
3) AMP => ADP. ATP + AMP <=> 2 ADP (R00127, EC 2.7.4.3). Catalysed by adenylate kinase: ADK1 (19253072); adenylate kinase: FAP7_1 (19246705). Alternatively: Nucleoside triphosphate + AMP <=> NDP + ADP (R00333, EC 2.7.4.10). Catalysed by nucleoside-triphosphate--adenylate kinase: ADK2_1 (19248328).
4) ADP <=> ATP. ATP + NDP <=> ADP + Nucleoside triphosphate (R00331, EC 2.7.4.6). Catalysed by nucleoside-diphosphate kinase: ndk1_1.

## Glycine cleavage system (module M00621, complete in this genome)
1) Glycine + Lipoylprotein <=> [Protein]-S8-aminomethyldihydrolipoyllysine + CO2 (R03425, EC 1.4.4.2). Catalysed by glycine cleavage system P protein (glycine dehydrogenase): GCV2_2 (19250977).
2) [Protein]-S8-aminomethyldihydrolipoyllysine + Tetrahydrofolate <=> Dihydrolipoylprotein + 5,10-Methylenetetrahydrofolate + Ammonia (R04125, EC 2.1.2.10). Catalysed by glycine cleavage system T protein (aminomethyltransferase): GCV1 (19248535).
3) Dihydrolipoylprotein <=> Lipoylprotein. Dihydrolipoylprotein + NAD+ <=> Lipoylprotein + NADH + H+ (R03815, EC 1.8.1.4). Catalysed by dihydrolipoyl dehydrogenase: LPD1_2, LPD1_1.
4) From the substrate of step 2: Glycine + Tetrahydrofolate <=> Ammonia + 5,10-Methylenetetrahydrofolate. Glycine + Tetrahydrofolate + NAD+ <=> 5,10-Methylenetetrahydrofolate + Ammonia + CO2 + NADH + H+ (R01221, EC 1.4.1.27). Catalysed by glycine cleavage system P protein (glycine dehydrogenase): GCV2_2; dihydrolipoyl dehydrogenase: LPD1_2, LPD1_1; glycine cleavage system T protein (aminomethyltransferase): GCV1; glycine cleavage system H protein: GCV3_2 (19251109).

## Galactose degradation, Leloir pathway, galactose => alpha-D-glucose-1P (module M00632, complete in this genome)
1) D-Galactose <=> alpha-D-Galactose (R10619, EC 5.1.3.3). Catalysed by aldose 1-epimerase: J3458_018919 (19246220), J3458_000180 (19249965).
2) alpha-D-Galactose <=> alpha-D-Galactose 1-phosphate. ATP + alpha-D-Galactose <=> ADP + alpha-D-Galactose 1-phosphate (R01092, EC 2.7.1.6). Catalysed by galactokinase: GAL1_1 (19252613).
3) alpha-D-Galactose 1-phosphate + UDP-glucose <=> UDP-alpha-D-galactose + D-Glucose 1-phosphate. UDP-glucose + alpha-D-Galactose 1-phosphate <=> D-Glucose 1-phosphate + UDP-alpha-D-galactose (R00955, EC 2.7.7.12). Catalysed by UDPglucose--hexose-1-phosphate uridylyltransferase: GAL7_3 (19244316).
4) UDP-alpha-D-galactose <=> UDP-glucose. UDP-glucose <=> UDP-alpha-D-galactose (R00291, EC 5.1.3.2). Catalysed by UDP-glucose 4-epimerase: GAL10_2 (19246349), J3458_012978 (19246451), J3458_020199 (90963931).

## Assimilatory nitrate reduction, nitrate => ammonia (module M00531, complete in this genome)
1) Nitrate <=> Nitrite. Nitrite + NAD+ + H2O <=> Nitrate + NADH + H+ (R00794, EC 1.7.1.1, 1.7.1.2). Catalysed by nitrate reductase (NAD(P)H): J3458_004091 (19252935). Alternatively: Nitrite + NADP+ + H2O <=> Nitrate + NADPH + H+ (R00796, EC 1.7.1.2, 1.7.1.3). Catalysed by nitrate reductase (NAD(P)H): J3458_004091.
2) Nitrite <=> Ammonia. Ammonia + 3 NAD+ + 2 H2O <=> Nitrite + 3 NADH + 3 H+ (R00787, EC 1.7.1.4). Catalysed by nitrite reductase (NAD(P)H): NIT6_2 (19247804). Alternatively: Ammonia + 3 NADP+ + 2 H2O <=> Nitrite + 3 NADPH + 3 H+ (R00789, EC 1.7.1.4). Catalysed by nitrite reductase (NAD(P)H): NIT6_2.

## Leucine biosynthesis, 2-oxoisovalerate => 2-oxoisocaproate (module M00432, complete in this genome)
1) 3-Methyl-2-oxobutanoic acid + Acetyl-CoA <=> alpha-Isopropylmalate. alpha-Isopropylmalate + CoA <=> Acetyl-CoA + 3-Methyl-2-oxobutanoic acid + H2O (R01213, EC 2.3.3.13). Catalysed by 2-isopropylmalate synthase: LEU4_1 (19251425), LEU4_2 (90963545).
2) alpha-Isopropylmalate => (2R,3S)-3-Isopropylmalate. alpha-Isopropylmalate <=> 2-Isopropylmaleate + H2O (R03968, EC 4.2.1.33). Catalysed by 3-isopropylmalate dehydratase: LEU1_3 (19252227). Then: (2R,3S)-3-Isopropylmalate <=> 2-Isopropylmaleate + H2O (R04001, EC 4.2.1.33). Catalysed by 3-isopropylmalate dehydratase: LEU1_3.
3) (2R,3S)-3-Isopropylmalate <=> 4-Methyl-2-oxopentanoate. (2R,3S)-3-Isopropylmalate + NAD+ <=> (2S)-2-Isopropyl-3-oxosuccinate + NADH + H+ (R04426, EC 1.1.1.85). Catalysed by 3-isopropylmalate dehydrogenase: LEU2_4 (19245266), LEU2_1 (19251512). Then: 4-Methyl-2-oxopentanoate + CO2 <=> (2S)-2-Isopropyl-3-oxosuccinate (R01652). Non-enzymatic.

## Fatty acid biosynthesis, initiation (module M00082, complete in this genome)
1) Acetyl-CoA <=> Malonyl-CoA. ATP + Acetyl-CoA + HCO3- <=> ADP + Orthophosphate + Malonyl-CoA (R00742, EC 6.4.1.2). Catalysed by acetyl-CoA carboxylase / biotin carboxylase 1: ACC1_1 (19244751).
2) Malonyl-CoA <=> Malonyl-[acyl-carrier protein]. Malonyl-CoA + Acyl-carrier protein <=> CoA + Malonyl-[acyl-carrier protein] (R01626, EC 2.3.1.39, 2.3.1.86). Catalysed by [acyl-carrier-protein] S-malonyltransferase: MCT1_1 (19248179); fatty acid synthase subunit beta, fungi type: J3458_020478.
3) From the substrate of step 1: Acetyl-CoA <=> Acetyl-[acyl-carrier protein]. Acetyl-CoA + Acyl-carrier protein <=> CoA + Acetyl-[acyl-carrier protein] (R01624, EC 2.3.1.86). Catalysed by fatty acid synthase subunit beta, fungi type: J3458_020478.
4) Acetyl-[acyl-carrier protein] + Malonyl-[acyl-carrier protein] <=> Acetoacetyl-[acp]. Reaction R04355 (J3458_022210, FAS1_2, J3458_009176, CEM1_1), as in step 1 of module M00083.

## Triacylglycerol biosynthesis (module M00089, complete in this genome)
1) sn-Glycerol 3-phosphate <=> 1-Acyl-sn-glycerol 3-phosphate. sn-Glycerol 3-phosphate + Acyl-CoA <=> 1-Acyl-sn-glycerol 3-phosphate + CoA (R00851, EC 2.3.1.15). Catalysed by glycerol-3-phosphate O-acyltransferase / dihydroxyacetone phosphate acyltransferase: SCT1_1 (19246951).
2) 1-Acyl-sn-glycerol 3-phosphate <=> Phosphatidate. Phosphatidate + CoA <=> 1-Acyl-sn-glycerol 3-phosphate + Acyl-CoA (R02241, EC 2.3.1.51). Catalysed by lysophosphatidate acyltransferase: SLC1_1 (19244716); lysophospholipid acyltransferase: ale1_1 (19246196); TAG lipase / steryl ester hydrolase / phospholipase A2 / LPA acyltransferase: TGL5_1 (19253363); 1-acylglycerol-3-phosphate O-acyltransferase: vps66 (19246310).
3) Phosphatidate <=> 1,2-Diacyl-sn-glycerol. Phosphatidate + H2O <=> 1,2-Diacyl-sn-glycerol + Orthophosphate (R02239, EC 3.1.3.4). Catalysed by phosphatidate phosphatase LPIN: ned1_3 (19250508).
4) 1,2-Diacyl-sn-glycerol <=> Triacylglycerol. Triacylglycerol + CoA <=> 1,2-Diacyl-sn-glycerol + Acyl-CoA (R02251, EC 2.3.1.20). Catalysed by diacylglycerol O-acyltransferase 1: J3458_001181 (19251489).

## UDP-GlcNAc biosynthesis, eukaryotes, Fru-6P => UDP-GlcNAc (module M00892, complete in this genome)
1) D-Fructose 6-phosphate <=> D-Glucosamine 6-phosphate. L-Glutamine + D-Fructose 6-phosphate <=> L-Glutamate + D-Glucosamine 6-phosphate (R00768, EC 2.6.1.16). Catalysed by glutamine---fructose-6-phosphate transaminase (isomerizing): GFA1 (19248482).
2) D-Glucosamine 6-phosphate <=> N-Acetyl-D-glucosamine 6-phosphate. Acetyl-CoA + D-Glucosamine 6-phosphate <=> CoA + N-Acetyl-D-glucosamine 6-phosphate (R02058, EC 2.3.1.4). Catalysed by glucosamine-phosphate N-acetyltransferase: GNA1_3 (19250191), GNA1_2 (19251317), GNA1_4 (90964302).
3) N-Acetyl-D-glucosamine 6-phosphate <=> N-Acetyl-alpha-D-glucosamine 1-phosphate (R08193, EC 5.4.2.3). Catalysed by phosphoacetylglucosamine mutase: J3458_003329 (19249610).
4) N-Acetyl-alpha-D-glucosamine 1-phosphate <=> UDP-N-acetyl-alpha-D-glucosamine. UTP + N-Acetyl-alpha-D-glucosamine 1-phosphate <=> Diphosphate + UDP-N-acetyl-alpha-D-glucosamine (R00416, EC 2.7.7.23). Catalysed by UDP-N-acetylglucosamine/UDP-N-acetylgalactosamine diphosphorylase: UAP1_2 (19250504).

## Proline metabolism (module M00972, complete in this genome)
1) L-Ornithine <=> L-Glutamate 5-semialdehyde. L-Ornithine + 2-Oxoglutarate <=> L-Glutamate 5-semialdehyde + L-Glutamate (R00667, EC 2.6.1.13). Catalysed by ornithine--oxo-acid transaminase: CAR2 (19249308), J3458_020251 (19249719).
2) L-Glutamate 5-semialdehyde <=> (S)-1-Pyrroline-5-carboxylate. L-Glutamate 5-semialdehyde <=> (S)-1-Pyrroline-5-carboxylate + H2O (R03314). Non-enzymatic.
3) (S)-1-Pyrroline-5-carboxylate <=> L-Proline. L-Proline + NAD+ <=> (S)-1-Pyrroline-5-carboxylate + NADH + H+ (R01248, EC 1.5.1.2). Catalysed by pyrroline-5-carboxylate reductase: P5CR_1 (19244951). Alternatively: L-Proline + NADP+ <=> (S)-1-Pyrroline-5-carboxylate + NADPH + H+ (R01251, EC 1.5.1.2). Catalysed by pyrroline-5-carboxylate reductase: P5CR_1.
4) L-Proline <=> (S)-1-Pyrroline-5-carboxylate. L-Proline + Quinone <=> (S)-1-Pyrroline-5-carboxylate + Hydroquinone (R01253, EC 1.5.5.2). Catalysed by proline dehydrogenase: J3458_015485 (19250903).

## Serine biosynthesis, glycerate-3P => serine (module M00020, complete in this genome)
1) 3-Phospho-D-glycerate <=> 3-Phosphonooxypyruvate. 3-Phospho-D-glycerate + NAD+ <=> 3-Phosphonooxypyruvate + NADH + H+ (R01513, EC 1.1.1.95). Catalysed by D-3-phosphoglycerate dehydrogenase / 2-oxoglutarate reductase: SER33_1 (19246707), MAM3_2 (90961406).
2) 3-Phosphonooxypyruvate <=> O-Phospho-L-serine. O-Phospho-L-serine + 2-Oxoglutarate <=> 3-Phosphonooxypyruvate + L-Glutamate (R04173, EC 2.6.1.52). Catalysed by phosphoserine aminotransferase: SER1_5 (19252238), SER1_6 (90964238).
3) O-Phospho-L-serine <=> L-Serine. O-Phospho-L-serine + H2O <=> L-Serine + Orthophosphate (R00582, EC 3.1.3.3). Catalysed by phosphoserine phosphatase: SER2 (19250406).

## Tyrosine biosynthesis, chorismate => HPP => tyrosine (module M00025, complete in this genome)
1) Chorismate <=> Prephenate (R01715, EC 5.4.99.5). Catalysed by chorismate mutase: ARO7_2 (19253729).
2) Prephenate <=> 3-(4-Hydroxyphenyl)pyruvate. Prephenate + NADP+ <=> 3-(4-Hydroxyphenyl)pyruvate + CO2 + NADPH + H+ (R01730, EC 1.3.1.13). Catalysed by prephenate dehydrogenase (NADP+): TYR1 (19245977).
3) 3-(4-Hydroxyphenyl)pyruvate <=> L-Tyrosine. Reaction R00734 (HIS5_1, ARO8_1, aat2_2, AAT1), as in step 1 of module M00044.

## C10-C20 isoprenoid biosynthesis, non-plant eukaryotes (module M00367, complete in this genome)
1) Dimethylallyl diphosphate + Isopentenyl diphosphate <=> Geranyl diphosphate. Dimethylallyl diphosphate + Isopentenyl diphosphate <=> Diphosphate + Geranyl diphosphate (R01658, EC 2.5.1.1). Catalysed by farnesyl diphosphate synthase: J3458_019378 (19250054), J3458_020753 (19250289); geranylgeranyl diphosphate synthase, type III: J3458_005698 (19246930), J3458_002676 (19251252), J3458_013117 (19252521).
2) Geranyl diphosphate + Isopentenyl diphosphate <=> trans,trans-Farnesyl diphosphate. Geranyl diphosphate + Isopentenyl diphosphate <=> Diphosphate + trans,trans-Farnesyl diphosphate (R02003, EC 2.5.1.10). Catalysed by farnesyl diphosphate synthase: J3458_019378, J3458_020753; geranylgeranyl diphosphate synthase, type III: J3458_005698, J3458_002676, J3458_013117.
3) trans,trans-Farnesyl diphosphate + Isopentenyl diphosphate <=> Geranylgeranyl diphosphate. trans,trans-Farnesyl diphosphate + Isopentenyl diphosphate <=> Diphosphate + Geranylgeranyl diphosphate (R02061, EC 2.5.1.29). Catalysed by geranylgeranyl diphosphate synthase, type III: J3458_005698, J3458_002676, J3458_013117.

## Proline biosynthesis, glutamate => proline (module M00015, complete in this genome)
1) L-Glutamate <=> L-Glutamyl 5-phosphate. ATP + L-Glutamate <=> ADP + L-Glutamyl 5-phosphate (R00239, EC 2.7.2.11). Catalysed by glutamate 5-kinase: PRO1_1 (19247467).
2) L-Glutamyl 5-phosphate <=> L-Glutamate 5-semialdehyde. L-Glutamate 5-semialdehyde + Orthophosphate + NADP+ <=> L-Glutamyl 5-phosphate + NADPH + H+ (R03313, EC 1.2.1.41). Catalysed by glutamate-5-semialdehyde dehydrogenase: PRO2 (19248133).
3) L-Glutamate 5-semialdehyde <=> (S)-1-Pyrroline-5-carboxylate. L-Glutamate 5-semialdehyde <=> (S)-1-Pyrroline-5-carboxylate + H2O (R03314). Non-enzymatic.
4) (S)-1-Pyrroline-5-carboxylate <=> L-Proline. Reaction R01251 (P5CR_1), as in step 3 of module M00972.

## Acylglycerol degradation (module M00098, complete in this genome)
1) Triacylglycerol <=> 1,2-Diacyl-sn-glycerol. Triacylglycerol + H2O <=> 1,2-Diacyl-sn-glycerol + Fatty acid (R02250, EC 3.1.1.3). Catalysed by triacylglycerol lipase: TGL2_1 (19251221), TGL2_2 (90961914); TAG lipase / steryl ester hydrolase / phospholipase A2 / LPA acyltransferase: TGL5_1; TAG lipase / lysophosphatidylethanolamine acyltransferase: TGL3_1 (19247301); lipase ATG15: ATG15_2 (19250999).
2) 1,2-Diacyl-sn-glycerol <=> 1-Acylglycerol. 1,2-Diacyl-sn-glycerol + H2O <=> 1-Acylglycerol + Fatty acid (R02687, EC 3.1.1.3). Catalysed by triacylglycerol lipase: TGL2_1, TGL2_2; TAG lipase / steryl ester hydrolase / phospholipase A2 / LPA acyltransferase: TGL5_1; TAG lipase / lysophosphatidylethanolamine acyltransferase: TGL3_1; lipase ATG15: ATG15_2.
3) 1-Acylglycerol <=> Glycerol. 1-Acylglycerol + H2O <=> Glycerol + Fatty acid (R01351, EC 3.1.1.23). Catalysed by acylglycerol lipase: J3458_009096 (19252880).

## UDP-Glc biosynthesis, Glc => UDP-Glc (module M00549, complete in this genome)
1) alpha-D-Glucose <=> alpha-D-Glucose 6-phosphate. Reaction R01786 (hxk1_1, NAG5_1, hxk1_3, J3458_019820), as in step 1 of module M00001.
2) alpha-D-Glucose 6-phosphate <=> D-Glucose 1-phosphate. D-Glucose 1-phosphate <=> alpha-D-Glucose 6-phosphate (R00959, EC 5.4.2.2). Catalysed by phosphoglucomutase: PGM2 (19247524).
3) D-Glucose 1-phosphate <=> UDP-glucose. UTP + D-Glucose 1-phosphate <=> Diphosphate + UDP-glucose (R00289, EC 2.7.7.9). Catalysed by UTP--glucose-1-phosphate uridylyltransferase: UGP1_1 (19247305).

## Paspaline biosynthesis, geranylgeranyl-PP + indoleglycerol phosphate => paspaline (module M00661, complete in this genome)
1) Geranylgeranyl diphosphate + Indoleglycerol phosphate <=> 3-Geranylgeranylindole. Geranylgeranyl diphosphate + Indoleglycerol phosphate <=> 3-Geranylgeranylindole + D-Glyceraldehyde 3-phosphate + Diphosphate (R10349). Catalysed by geranylgeranyldiphosphate transferase: J3458_002674 (19251250).
2) 3-Geranylgeranylindole <=> 10,11-Epoxy-3-geranylgeranylindole. Reaction R10350. No gene is listed for this step.
3) 10,11-Epoxy-3-geranylgeranylindole <=> Emindole SB (R10352). Catalysed by paspaline synthase: J3458_002675 (19251251).
4) Emindole SB <=> 14,15-Epoxyemindole SB. Reaction R10351. No gene is listed for this step.
5) 14,15-Epoxyemindole SB <=> Paspaline (R10353). Catalysed by paspaline synthase: J3458_002675.

## Phosphatidylcholine (PC) biosynthesis, PE => PC (module M00091, complete in this genome)
1) Phosphatidylethanolamine <=> Phosphatidyl-N-methylethanolamine. S-Adenosyl-L-methionine + Phosphatidylethanolamine <=> S-Adenosyl-L-homocysteine + Phosphatidyl-N-methylethanolamine (R02056, EC 2.1.1.17). Catalysed by phosphatidylethanolamine/phosphatidyl-N-methylethanolamine N-methyltransferase: OPI3_1 (19247813); phosphatidylethanolamine N-methyltransferase: CHO2 (19252725).
2) Phosphatidyl-N-methylethanolamine <=> Phosphatidyl-N-dimethylethanolamine. S-Adenosyl-L-methionine + Phosphatidyl-N-methylethanolamine <=> S-Adenosyl-L-homocysteine + Phosphatidyl-N-dimethylethanolamine (R03424, EC 2.1.1.71). Catalysed by phosphatidylethanolamine/phosphatidyl-N-methylethanolamine N-methyltransferase: OPI3_1.
3) Phosphatidyl-N-dimethylethanolamine <=> Phosphatidylcholine. S-Adenosyl-L-methionine + Phosphatidyl-N-dimethylethanolamine <=> S-Adenosyl-L-homocysteine + Phosphatidylcholine (R01320, EC 2.1.1.71). Catalysed by phosphatidylethanolamine/phosphatidyl-N-methylethanolamine N-methyltransferase: OPI3_1.

## Phosphatidylethanolamine (PE) biosynthesis, ethanolamine => PE (module M00092, complete in this genome)
1) Ethanolamine <=> Ethanolamine phosphate. ATP + Ethanolamine <=> ADP + Ethanolamine phosphate (R01468, EC 2.7.1.82). Catalysed by ethanolamine kinase: J3458_017256 (19251454).
2) Ethanolamine phosphate <=> CDP-ethanolamine. CTP + Ethanolamine phosphate <=> Diphosphate + CDP-ethanolamine (R02038, EC 2.7.7.14). Catalysed by ethanolamine-phosphate cytidylyltransferase: MUQ1_1 (19247170).
3) CDP-ethanolamine <=> Phosphatidylethanolamine. CDP-ethanolamine + 1,2-Diacyl-sn-glycerol <=> CMP + Phosphatidylethanolamine (R02057, EC 2.7.8.1). Catalysed by ethanolaminephosphotransferase: EPT1_1 (19245182), J3458_015508 (19253090).

## Phosphatidylethanolamine (PE) biosynthesis, PA => PS => PE (module M00093, complete in this genome)
1) Phosphatidate <=> CDP-diacylglycerol. CTP + Phosphatidate <=> Diphosphate + CDP-diacylglycerol (R01799, EC 2.7.7.41). Catalysed by phosphatidate cytidylyltransferase: CDS1_1 (19248613).
2) CDP-diacylglycerol <=> Phosphatidylserine. CDP-diacylglycerol + L-Serine <=> CMP + Phosphatidylserine (R01800, EC 2.7.8.8). Catalysed by CDP-diacylglycerol---serine O-phosphatidyltransferase: CHO1 (90963612).
3) Phosphatidylserine <=> Phosphatidylethanolamine. Phosphatidylserine <=> Phosphatidylethanolamine + CO2 (R02055, EC 4.1.1.65). Catalysed by phosphatidylserine decarboxylase: J3458_005076 (19244539), J3458_007067 (19244688), J3458_013400 (19247547), J3458_021090 (19251174), PSD2_1 (19252036), PSD1_1 (19252895).

## Arginine biosynthesis, ornithine => arginine (module M00844, complete in this genome)
1) Carbamoyl phosphate + L-Ornithine <=> L-Citrulline. Carbamoyl phosphate + L-Ornithine <=> Orthophosphate + L-Citrulline (R01398, EC 2.1.3.3). Catalysed by ornithine carbamoyltransferase: ARG3 (19250831).
2) L-Citrulline + L-Aspartate <=> N-(L-Arginino)succinate. ATP + L-Citrulline + L-Aspartate <=> AMP + Diphosphate + N-(L-Arginino)succinate (R01954, EC 6.3.4.5). Catalysed by argininosuccinate synthase: J3458_017295 (19251426).
3) N-(L-Arginino)succinate <=> L-Arginine + Fumarate. N-(L-Arginino)succinate <=> Fumarate + L-Arginine (R01086, EC 4.3.2.1). Catalysed by argininosuccinate lyase: J3458_011614 (19252434).

## Glycogen biosynthesis, glucose-1P => glycogen/starch (module M00854, complete in this genome)
1) D-Glucose 1-phosphate <=> UDP-glucose. Reaction R00289 (UGP1_1), as in step 3 of module M00549.
2) UDP-glucose <=> Amylose. UDP-glucose + Amylose <=> UDP + Amylose (R00292, EC 2.4.1.11). Catalysed by glycogen synthase: GSY1_1 (19250239); glycogenin: GLG2_1 (19252882).
3) From the substrate of step 1: D-Glucose 1-phosphate <=> ADP-glucose. Reaction R00948. No gene is listed for this step.
4) ADP-glucose <=> Amylose. Reaction R02421. No gene is listed for this step.
5) Amylose <=> Starch (R02110, EC 2.4.1.18). Catalysed by 1,4-alpha-glucan branching enzyme: GLC3_1 (19252364).

## Chanoclavine aldehyde biosynthesis, tryptophan => chanoclavine-I aldehyde (module M00963, complete in this genome)
1) L-Tryptophan <=> 4-(3-Methylbut-2-enyl)-L-tryptophan. Dimethylallyl diphosphate + L-Tryptophan <=> Diphosphate + 4-(3-Methylbut-2-enyl)-L-tryptophan (R01657, EC 2.5.1.34). Catalysed by tryptophan 4-dimethylallyltransferase: DMAW1_1 (19251300).
2) 4-(3-Methylbut-2-enyl)-L-tryptophan <=> 4-Dimethylallyl-L-abrine. 4-(3-Methylbut-2-enyl)-L-tryptophan + S-Adenosyl-L-methionine <=> 4-Dimethylallyl-L-abrine + S-Adenosyl-L-homocysteine (R10166, EC 2.1.1.261). Catalysed by 4-dimethylallyltryptophan N-methyltransferase: J3458_016179 (19251298).
3) 4-Dimethylallyl-L-abrine => Chanoclavine-I. Reaction R12104. No gene is listed for this step.
4) Chanoclavine-I <=> Chanoclavine-I aldehyde. Chanoclavine-I + NAD+ <=> Chanoclavine-I aldehyde + NADH + H+ (R10128, EC 1.1.1.332). Catalysed by chanoclavine-I dehydrogenase: J3458_016181 (19251296).

## GDP-Man biosynthesis, Man => GDP-Man (module M01015, complete in this genome)
1) D-Mannose <=> D-Mannose 6-phosphate. ATP + D-Mannose <=> ADP + D-Mannose 6-phosphate (R01326, EC 2.7.1.1). Catalysed by hexokinase: hxk1_1, NAG5_1, hxk1_3, J3458_019820.
2) D-Mannose 6-phosphate <=> D-Mannose 1-phosphate (R01818, EC 5.4.2.8). Catalysed by phosphomannomutase: PMM1 (19245359).
3) D-Mannose 1-phosphate <=> GDP-mannose. GTP + D-Mannose 1-phosphate <=> Diphosphate + GDP-mannose (R00885, EC 2.7.7.13). Catalysed by mannose-1-phosphate guanylyltransferase: MPG1_1 (19246957), J3458_000246 (19252303); mannose-1-phosphate guanylyltransferase: J3458_020779 (19250309).

## Polyamine biosynthesis, arginine => ornithine => putrescine (module M00134, complete in this genome)
1) L-Arginine <=> L-Ornithine. L-Arginine + H2O <=> L-Ornithine + Urea (R00551, EC 3.5.3.1). Catalysed by arginase: CAR1_2 (19246239).
2) L-Ornithine <=> Putrescine. L-Ornithine <=> Putrescine + CO2 (R00670, EC 4.1.1.17). Catalysed by ornithine decarboxylase: SPE1_1 (19250340).

## Glutathione biosynthesis, glutamate => glutathione (module M00118, complete in this genome)
1) L-Glutamate <=> gamma-L-Glutamyl-L-cysteine. ATP + L-Glutamate + L-Cysteine <=> ADP + Orthophosphate + gamma-L-Glutamyl-L-cysteine (R00894, EC 6.3.2.2). Catalysed by glutamate---cysteine ligase catalytic subunit: GSH1 (19245445); glutamate---cysteine ligase regulatory subunit: J3458_004577 (19245404).
2) gamma-L-Glutamyl-L-cysteine <=> Glutathione. ATP + gamma-L-Glutamyl-L-cysteine + Glycine <=> ADP + Orthophosphate + Glutathione (R00497, EC 6.3.2.3). Catalysed by glutathione synthase: J3458_007177 (19244919).

## Sphingosine degradation (module M00100, complete in this genome)
1) Sphingosine <=> Sphingosine 1-phosphate. Sphingosine + ATP <=> Sphingosine 1-phosphate + ADP (R01926, EC 2.7.1.91). Catalysed by sphingosine kinase: LCB4_1 (19253955).
2) Sphingosine 1-phosphate <=> Ethanolamine phosphate. Sphingosine 1-phosphate <=> Ethanolamine phosphate + Hexadecenal (R06516, EC 4.1.2.27). Catalysed by sphinganine-1-phosphate aldolase: DPL1_1 (19246106).

## Glycogen degradation, glycogen => glucose-6P (module M00855, complete in this genome)
1) Starch <=> D-Glucose 1-phosphate. Starch + Orthophosphate <=> Amylose + D-Glucose 1-phosphate (R02111, EC 2.4.1.1). Catalysed by glycogen phosphorylase: GPH1_1 (19252394); glycogen debranching enzyme: GDB1_1 (19248271).
2) D-Glucose 1-phosphate <=> D-Glucose 6-phosphate (R08639, EC 5.4.2.2). Catalysed by phosphoglucomutase: PGM2.

## Lipoic acid biosynthesis, eukaryotes, octanoyl-ACP => dihydrolipoyl-H (module M00882, complete in this genome)
1) Octanoyl-[acp] <=> [Glycine cleavage system H]-N6-octanoyl-L-lysine. Octanoyl-[acp] + Glycine cleavage system H <=> [Glycine cleavage system H]-N6-octanoyl-L-lysine + Acyl-carrier protein (R12428, EC 2.3.1.181). Catalysed by lipoyl(octanoyl) transferase 2: J3458_019755 (19249182).
2) [Glycine cleavage system H]-N6-octanoyl-L-lysine <=> Dihydrolipoylprotein. [Glycine cleavage system H]-N6-octanoyl-L-lysine + [Fe-S] cluster scaffold protein carrying a [4Fe-4S]2+ cluster + 2 S-Adenosyl-L-methionine + 2 Reduced [2Fe-2S] ferredoxin + 8 H+ <=> Dihydrolipoylprotein + [Fe-S] cluster scaffold protein + 2 Hydrogen sulfide + 4 Fe2+ + 2 L-Methionine + 2 5'-Deoxyadenosine + 2 Oxidized [2Fe-2S] ferredoxin (R12424, EC 2.8.1.8). Catalysed by lipoyl synthase: J3458_019671 (19250397).

## Ferricrocin biosynthesis, ornithine => ferricrocin (module M01070, complete in this genome)
1) L-Ornithine <=> N5-Hydroxy-L-ornithine. L-Ornithine + NADPH + H+ + Oxygen <=> N5-Hydroxy-L-ornithine + NADP+ + H2O (R10789, EC 1.14.13.195, 1.14.13.196). Catalysed by L-ornithine N5-monooxygenase: SID1_1 (19252289).
2) N5-Hydroxy-L-ornithine <=> N5-Acetyl-N5-hydroxy-L-ornithine. N5-Hydroxy-L-ornithine + Acetyl-CoA <=> N5-Acetyl-N5-hydroxy-L-ornithine + CoA (R13749, EC 2.3.1.-). Catalysed by N5-hydroxyornithine acetyltransferase: J3458_004318 (19246064).
3) N5-Acetyl-N5-hydroxy-L-ornithine <=> Ferricrocin. 3 N5-Acetyl-N5-hydroxy-L-ornithine + 2 Glycine + L-Serine <=> Ferricrocin (R13750). Catalysed by ferricrocin synthase: J3458_000220 (19252288).

## beta-Oxidation (module M00087, partly present)
1) Palmitoyl-CoA <=> trans-Hexadec-2-enoyl-CoA. Palmitoyl-CoA + FAD <=> trans-Hexadec-2-enoyl-CoA + FADH2 (R01279, EC 1.3.3.6, 1.3.8.7). Catalysed by acyl-CoA oxidase: J3458_016478; acyl-CoA dehydrogenase: J3458_001353, J3458_000792.
2) trans-Hexadec-2-enoyl-CoA <=> (S)-3-Hydroxyhexadecanoyl-CoA. (S)-3-Hydroxyhexadecanoyl-CoA <=> trans-Hexadec-2-enoyl-CoA + H2O (R04738, EC 4.2.1.17). Catalysed by enoyl-CoA hydratase: J3458_007151, J3458_019123.
3) (S)-3-Hydroxyhexadecanoyl-CoA <=> 3-Oxopalmitoyl-CoA. Reaction R04737. No gene is listed for this step.
4) 3-Oxopalmitoyl-CoA <=> Tetradecanoyl-CoA + Acetyl-CoA. Tetradecanoyl-CoA + Acetyl-CoA <=> CoA + 3-Oxopalmitoyl-CoA (R03991, EC 2.3.1.16). Catalysed by acetyl-CoA acyltransferase 1: J3458_004473, POT1_1, J3458_000852.
5) Tetradecanoyl-CoA <=> trans-Tetradec-2-enoyl-CoA. Tetradecanoyl-CoA + FAD <=> trans-Tetradec-2-enoyl-CoA + FADH2 (R03990, EC 1.3.3.6, 1.3.8.7). Catalysed by acyl-CoA oxidase: J3458_016478; acyl-CoA dehydrogenase: J3458_001353, J3458_000792.
6) trans-Tetradec-2-enoyl-CoA <=> (S)-3-Hydroxytetradecanoyl-CoA. (S)-3-Hydroxytetradecanoyl-CoA <=> trans-Tetradec-2-enoyl-CoA + H2O (R04740, EC 4.2.1.17). Catalysed by enoyl-CoA hydratase: J3458_007151, J3458_019123.
7) (S)-3-Hydroxytetradecanoyl-CoA <=> 3-Oxotetradecanoyl-CoA. Reaction R04739. No gene is listed for this step.
8) 3-Oxotetradecanoyl-CoA <=> Lauroyl-CoA + Acetyl-CoA. Lauroyl-CoA + Acetyl-CoA <=> CoA + 3-Oxotetradecanoyl-CoA (R03858, EC 2.3.1.16). Catalysed by acetyl-CoA acyltransferase 1: J3458_004473, POT1_1, J3458_000852.
9) Lauroyl-CoA <=> 2-trans-Dodecenoyl-CoA. Lauroyl-CoA + FAD <=> 2-trans-Dodecenoyl-CoA + FADH2 (R03857, EC 1.3.3.6, 1.3.8.7). Catalysed by acyl-CoA oxidase: J3458_016478; acyl-CoA dehydrogenase: J3458_001353, J3458_000792.
10) 2-trans-Dodecenoyl-CoA <=> (S)-3-Hydroxydodecanoyl-CoA. (S)-3-Hydroxydodecanoyl-CoA <=> 2-trans-Dodecenoyl-CoA + H2O (R04170, EC 4.2.1.17). Catalysed by enoyl-CoA hydratase: J3458_007151, J3458_019123.
11) (S)-3-Hydroxydodecanoyl-CoA <=> 3-Oxododecanoyl-CoA. Reaction R04741. No gene is listed for this step.
12) 3-Oxododecanoyl-CoA <=> Decanoyl-CoA + Acetyl-CoA. Decanoyl-CoA + Acetyl-CoA <=> CoA + 3-Oxododecanoyl-CoA (R04742, EC 2.3.1.16). Catalysed by acetyl-CoA acyltransferase 1: J3458_004473, POT1_1, J3458_000852.
13) Decanoyl-CoA <=> trans-Dec-2-enoyl-CoA. Decanoyl-CoA + FAD <=> trans-Dec-2-enoyl-CoA + FADH2 (R04754, EC 1.3.3.6, 1.3.8.7). Catalysed by acyl-CoA oxidase: J3458_016478; acyl-CoA dehydrogenase: J3458_001353, J3458_000792.
14) trans-Dec-2-enoyl-CoA <=> (S)-Hydroxydecanoyl-CoA. (S)-Hydroxydecanoyl-CoA <=> trans-Dec-2-enoyl-CoA + H2O (R04744, EC 4.2.1.17). Catalysed by enoyl-CoA hydratase: J3458_007151, J3458_019123.
15) (S)-Hydroxydecanoyl-CoA <=> 3-Oxodecanoyl-CoA. Reaction R04743. No gene is listed for this step.
16) 3-Oxodecanoyl-CoA <=> Octanoyl-CoA + Acetyl-CoA. Octanoyl-CoA + Acetyl-CoA <=> CoA + 3-Oxodecanoyl-CoA (R03778, EC 2.3.1.16). Catalysed by acetyl-CoA acyltransferase 1: J3458_004473, POT1_1, J3458_000852.
17) Octanoyl-CoA <=> trans-Oct-2-enoyl-CoA. Octanoyl-CoA + FAD <=> trans-Oct-2-enoyl-CoA + FADH2 (R03777, EC 1.3.3.6, 1.3.8.7). Catalysed by acyl-CoA oxidase: J3458_016478; acyl-CoA dehydrogenase: J3458_001353, J3458_000792.
18) trans-Oct-2-enoyl-CoA <=> (S)-3-Hydroxyoctanoyl-CoA. (S)-3-Hydroxyoctanoyl-CoA <=> trans-Oct-2-enoyl-CoA + H2O (R04746, EC 4.2.1.17). Catalysed by enoyl-CoA hydratase: J3458_007151, J3458_019123.
19) (S)-3-Hydroxyoctanoyl-CoA <=> 3-Oxooctanoyl-CoA. Reaction R04745. No gene is listed for this step.
20) 3-Oxooctanoyl-CoA <=> Hexanoyl-CoA + Acetyl-CoA. Hexanoyl-CoA + Acetyl-CoA <=> CoA + 3-Oxooctanoyl-CoA (R04747, EC 2.3.1.16). Catalysed by acetyl-CoA acyltransferase 1: J3458_004473, POT1_1, J3458_000852.
21) Hexanoyl-CoA <=> trans-Hex-2-enoyl-CoA. Hexanoyl-CoA + FAD <=> trans-Hex-2-enoyl-CoA + FADH2 (R04751, EC 1.3.3.6, 1.3.8.5, 1.3.8.7). Catalysed by acyl-CoA oxidase: J3458_016478; acyl-CoA dehydrogenase: J3458_001353, J3458_000792; short-chain 2-methylacyl-CoA dehydrogenase: J3458_001253 (19248309).
22) trans-Hex-2-enoyl-CoA <=> (S)-Hydroxyhexanoyl-CoA. (S)-Hydroxyhexanoyl-CoA <=> trans-Hex-2-enoyl-CoA + H2O (R04749, EC 4.2.1.17). Catalysed by enoyl-CoA hydratase: J3458_007151, J3458_019123.
23) (S)-Hydroxyhexanoyl-CoA <=> 3-Oxohexanoyl-CoA. Reaction R04748. No gene is listed for this step.
24) 3-Oxohexanoyl-CoA <=> Butanoyl-CoA + Acetyl-CoA. Acetyl-CoA + Butanoyl-CoA <=> CoA + 3-Oxohexanoyl-CoA (R01177, EC 2.3.1.16, 2.3.1.9). Catalysed by acetyl-CoA C-acetyltransferase: J3458_001997, ERG10_1; acetyl-CoA acyltransferase 1: J3458_004473, POT1_1, J3458_000852.
25) Butanoyl-CoA <=> Crotonoyl-CoA. Butanoyl-CoA + FAD <=> FADH2 + Crotonoyl-CoA (R01175, EC 1.3.3.6, 1.3.8.7). Catalysed by acyl-CoA oxidase: J3458_016478; acyl-CoA dehydrogenase: J3458_001353, J3458_000792; short-chain 2-methylacyl-CoA dehydrogenase: J3458_001253.
26) Crotonoyl-CoA <=> (S)-3-Hydroxybutanoyl-CoA. (S)-3-Hydroxybutanoyl-CoA <=> Crotonoyl-CoA + H2O (R03026, EC 4.2.1.17). Catalysed by enoyl-CoA hydratase: J3458_007151, J3458_019123.
27) (S)-3-Hydroxybutanoyl-CoA <=> Acetoacetyl-CoA. Reaction R01975. No gene is listed for this step.
28) Acetoacetyl-CoA <=> Acetyl-CoA. Reaction R00238 (J3458_001997, ERG10_1, J3458_004473, POT1_1, J3458_000852), as in step 1 of module M00095.

## Cholesterol biosynthesis, FPP => cholesterol (module M00101, partly present)
1) trans,trans-Farnesyl diphosphate <=> Presqualene diphosphate. Reaction R00702 (ERG9_1), as in step 1 of module M00102.
2) Presqualene diphosphate <=> Squalene. Reaction R02872 (ERG9_1), as in step 2 of module M00102.
3) Squalene <=> (S)-2,3-Epoxysqualene. Reaction R02874 (ERG1), as in step 3 of module M00102.
4) (S)-2,3-Epoxysqualene <=> Lanosterol. Reaction R03199 (J3458_001533), as in step 4 of module M00102.
5) Lanosterol <=> 4,4-Dimethyl-5alpha-cholesta-8,14,24-trien-3beta-ol. Reaction R05640 (CYP51_1), as in step 5 of module M00102.
6) 4,4-Dimethyl-5alpha-cholesta-8,14,24-trien-3beta-ol <=> 14-Demethyllanosterol. Reaction R05639 (J3458_014509, J3458_006963), as in step 6 of module M00102.
7) 14-Demethyllanosterol <=> 4alpha-Methylzymosterol-4-carboxylate. Reaction R07509 (J3458_002137), as in step 7 of module M00102.
8) 4alpha-Methylzymosterol-4-carboxylate <=> 3-Keto-4-methylzymosterol. Reaction R07494 (ERG26, J3458_019489), as in step 8 of module M00102.
9) 3-Keto-4-methylzymosterol <=> 4alpha-Methylzymosterol. Reaction R07495 (ERG27), as in step 9 of module M00102.
10) 4alpha-Methylzymosterol <=> 4alpha-Carboxy-5alpha-cholesta-8,24-dien-3beta-ol. Reaction R12403 (J3458_002137), as in step 10 of module M00102.
11) 4alpha-Carboxy-5alpha-cholesta-8,24-dien-3beta-ol <=> Zymosterone. Reaction R12404 (ERG26, J3458_019489), as in step 11 of module M00102.
12) Zymosterone <=> Zymosterol. Reaction R12405 (ERG27), as in step 12 of module M00102.
